One subsystem of output_orthofinder_from_IAI1 (PaulineGHG/aucomana), a genome-scale metabolic model of an organism or community that the file does not name: 4 reactions and 6 genes.

1. acyl-CoA synthetase (long-chain-fatty-acid--CoA ligase)
   stearate + CoA + ATP -> stearoyl-CoA + AMP + diphosphate  (cytosol)
   Genes: c2209

2. 3-oxo-stearoyl-[acyl-carrier protein] synthase
   a palmitoyl-[acp] + a malonyl-[acp] + H+ -> a 3-oxooctadecanoyl-[acp] + CO2 + a soluble [acyl-carrier protein]  (cytosol)
   Genes: (c1360) or (c1365) or (c2869)

3. beta-hydroxydecanoyl thioester dehydrase
   a (3R)-3-hydroxyoctadecanoyl-[acp] -> a (2E)-octadec-2-enoyl-[acp] + H2O  (cytosol)
   Genes: c1090

4. trans-octadec-2-enoyl-[acyl-carrier-protein] reductase
   a (2E)-octadec-2-enoyl-[acp] + NADH + H+ -> a stearoyl-[acp] + NAD+  (cytosol)
   Genes: c1759

Genes: c2209, c1360, c1365, c2869, c1090, c1759

Subsystem: stearate biosynthesis II (bacteria and plants)